hypoglycin biosynthesis in an organism or community that the file does not name
Subsystem of Leptolyngbya_sp.O-77 (paromita98/RECONSTRUCTION-OF-GENOME-SCALE-METABOLIC-MODEL), a genome-scale metabolic model of an organism or community that the file does not name. It holds 14 reactions and 2 genes.

1. L-serine ammonia-lyase (rxn00165_c0), EC 4.3.1.19, 4.2.1.16
   L-Serine → Pyruvate + NH3  (cytosol)
   Genes: NZ_AP017367_1_126402_125455

2. glutathione gamma-glutamylaminopeptidase (rxn00350_c0), EC 3.4.19.13
   H2O + GSH → L-Glutamate + Cys-Gly  (cytosol)
   Genes: NZ_AP017367_1_800873_799293

3. leukotriene-C4 hydrolase (rxn02727_c0), EC 2.3.2.2
   H2O + Leukotriene C4 ⇌ L-Glutamate + LTD4  (cytosol)
   Genes: NZ_AP017367_1_800873_799293

4. (5-Glutamyl)-peptide:amino-acid 5-glutamyltransferase (rxn02791_c0), EC 2.3.2.2
   L-Glutamate + L-3-Cyanoalanine ⇌ H2O + gamma-Glutamyl-beta-cyanoalanine  (cytosol)
   Genes: NZ_AP017367_1_800873_799293

5. gamma-glutamyltranspeptidase family protein (rxn02792_c0), EC 2.3.2.2
   H+ + L-Glutamate + L-3-Cyanoalanine → H2O + CO2 + gamma-Glutamyl-3-aminopropiononitrile  (cytosol)
   Genes: NZ_AP017367_1_800873_799293

6. gamma-Glutamyl-beta-aminopropiononitrile amidohydrolase (rxn14123_c0), EC 2.3.2.2
   L-Glutamate + 3-Aminopropiononitrile ⇌ H2O + gamma-Glutamyl-3-aminopropiononitrile  (cytosol)
   Genes: NZ_AP017367_1_800873_799293

7. (5-Glutamyl)-peptide:amino-acid 5-glutamyltransferase (rxn11577_c0), EC 2.3.2.2
   Leukotriene C4 + Amino acid ⇌ LTD4 + 5-L-Glutamyl amino acid  (cytosol)
   Genes: NZ_AP017367_1_800873_799293

8. (5-L-glutamyl)-peptide:amino-acid 5-glutamyltransferase (rxn06608_c0), EC 2.3.2.2
   H+ + (5-L-Glutamyl)-peptide + Amino acid ⇌ Peptide + 5-L-Glutamyl amino acid  (cytosol)
   Genes: NZ_AP017367_1_800873_799293

9. (5-L-glutamyl)-peptide:taurine 5-glutamyltransferase (rxn06025_c0), EC 2.3.2.2
   H+ + Taurine + (5-L-Glutamyl)-peptide ⇌ 5-Glutamyl-taurine + Peptide  (cytosol)
   Genes: NZ_AP017367_1_800873_799293

10. (5-L-glutamyl)-peptide:Se-Methylselenocysteine 5-glutamyltransferase (rxn06817_c0), EC 2.3.2.2
   H+ + (5-L-Glutamyl)-peptide + Se-Methylselenocysteine ⇌ Peptide + 5-L-Glutamyl-Se-methylselenocysteine  (cytosol)
   Genes: NZ_AP017367_1_800873_799293

11. glutathione:L-amino-acid 5-glutamyltransferase (rxn05952_c0), EC 2.3.2.2
   GSH + L-Amino acid ⇌ Cys-Gly + (5-L-Glutamyl)-L-amino acid  (cytosol)
   Genes: NZ_AP017367_1_800873_799293

12. L-threonine ammonia-lyase (2-oxobutanoate-forming) (rxn00737_c0), EC 4.3.1.19, 4.2.1.16
   L-Threonine → NH3 + 2-Oxobutyrate  (cytosol)
   Genes: NZ_AP017367_1_126402_125455

13. gamma-glutamyltranspeptidase family protein (rxn06528_c0), EC 2.3.2.2
   H2O + R-S-Glutathione → L-Glutamate + R-S-Alanylglycine  (cytosol)
   Genes: NZ_AP017367_1_800873_799293

14. (5-Glutamyl)-peptide:amino-acid 5-glutamyltransferase (rxn11997_c0), EC 2.3.2.2
   H2O + H+ + R-S-Glutathione → L-Glutamate + R-S-Cysteinylglycine  (cytosol)
   Genes: NZ_AP017367_1_800873_799293

Genes: NZ_AP017367_1_126402_125455, NZ_AP017367_1_800873_799293